438033.10 (emmamglass/ProbioticsAndWomensHealth): Tyrosine metabolism
Organism: Ruminococcus gauvreauii
3 reactions and 7 genes.
The model file names no subsystems; reactions are grouped by the subsystem or pathway that their identifiers have in BiGG, VMH, KEGG or MetaCyc, so a group may be only a fragment of its pathway.
The model names genes by KEGG entries, such as dsy:DSY3044. These are probably homologs, not this organism's own genes.

1. 3,4-Dihydroxyphenylglycolaldehyde Reductase, EC 1.1.1.1
   3,4-Dihydroxymandelaldehyde + NADH + H+ ⇌ 3,4-Dihydroxyphenylethyleneglycol + NAD  (cytosol)
   Genes: dsy:DSY3044 or ock:EXM22_12425 or ret:RHE_PF00203 or sno:Snov_4284 or sth:STH2049

2. 3,4-Dihydroxyphenylacetate:oxygen 2,3-oxidoreductase (decyclizing), EC 1.13.11.15
   Homoprotocatechuate + O2 → 5-Carboxymethyl-2-hydroxymuconic semialdehyde + H+  (cytosol)
   Genes: salq:SYNTR_2221

3. 3-(4-Hydroxyphenyl)pyruvate keto-enol-isomerase, EC 5.3.2.1
   p-hydroxyphenylpyruvate → 4-Hydroxy-enol-phenylpyruvate  (cytosol)
   Genes: mah:MEALZ_0491